thymine degradation in an organism or community that the file does not name
Subsystem of bin_219 (David-Lee86/min-com-choc), a genome-scale metabolic model of an organism or community that the file does not name. It holds 3 reactions and 1 gene.

1. 5,6-Dihydrothymine:NADP+ oxidoreductase
   thymine + NADPH + H+ => 5,6-dihydrothymine + NADP+  (cytosol)

2. 5,6-Dihydrothymine amidohydrolase
   5,6-dihydrothymine + H2O => 3-(carbamoylamino)-2-methylpropanoate + H+  (cytosol)
   Genes: bin_219_contig7_12925_14313_-

3. 3-Ureidoisobutyrate amidohydrolase
   3-(carbamoylamino)-2-methylpropanoate + H2O + 2 H+ => (R)-3-amino-2-methylpropanoate + ammonium + CO2  (cytosol)